Path2Models BMID000000141308: Porphyrin and chlorophyll metabolism
Organism: Klebsiella pneumoniae (strain 342)
53 reactions and 70 genes.
The model assigns no subsystems; reactions are grouped by the KEGG pathway of their KEGG reaction, so a group may be only a fragment of its pathway. Arrows are two-way because the pipeline did not curate directions.

1. protoheme IX farnesyltransferase, EC 2.5.1.-
   H2O + heme b + Farnesyl diphosphate <-> diphosphate(3-) + ferroheme o  (intracellular)
   Genes: KPK_4294 or MetaCyc_GI0B_4294_MONOMER

2. L-glutamate:tRNA(Glu) ligase (AMP-forming), EC 6.1.1.17, 6.1.1.24
   ATP + L-glutamate + tRNA(Glu) <-> diphosphate(3-) + AMP + L-glutamyl-tRNA(Glu)  (intracellular)
   Genes: KPK_1389 or MetaCyc_GI0B_1390_MONOMER

3. L-glutamate-semialdehyde: NADP+ oxidoreductase(L-glutamyl-tRNA(Glu)-forming), EC 1.2.1.70
   H(+) + NADPH + L-glutamyl-tRNA(Glu) <-> (S)-4-amino-5-oxopentanoic acid zwitterion + NADP(+) + tRNA(Glu)  (intracellular)
   Genes: KPK_2068 or MetaCyc_GI0B_2069_MONOMER

4. (S)-4-Amino-5-oxopentanoate 4,5-aminomutase, EC 5.4.3.8
   5-aminolevulinate <-> (S)-4-amino-5-oxopentanoic acid zwitterion  (intracellular)
   Genes: KPK_4564 or MetaCyc_GI0B_4565_MONOMER

5. R05812, EC 1.3.1.54
   H(+) + cobalt-precorrin-6A + NADPH <-> NADP(+) + cobalt-dihydro-precorrin 6  (intracellular)
   Genes: KPK_0925

6. R07774, EC 2.1.1.-
   CO(2) + S-adenosyl-L-homocysteine + cobalt-precorrin-7 <-> S-adenosyl-L-methionine + cobalt-dihydro-precorrin 6  (intracellular)
   Genes: KPK_0920

7. coproporphyrinogen-III:S-adenosyl-L-methionine oxidoreductase(decarboxylating), EC 1.3.99.22
   2 CO(2) + 2 5'-deoxyadenosine + protoporphyrinogen(2-) + 2 L-methionine zwitterion <-> 2 S-adenosyl-L-methionine + coproporphyrinogen III(4-)  (intracellular)
   Genes: KPK_0720 or KPK_5507 or KPK_1358 or MetaCyc_GI0B_720_MONOMER or MetaCyc_GI0B_5508_MONOMER

8. S-adenosyl-L-methionine:uroporphyrin-III C-methyltransferase, EC 2.1.1.107
   H(+) + 2 S-adenosyl-L-homocysteine + dihydrosirohydrochlorin <-> 2 S-adenosyl-L-methionine + uroporphyrinogen III(8-)  (intracellular)
   Genes: KPK_0362 or KPK_1008 or KPK_5376

9. S-adenosyl-L-methionine:cobalt-factor-II C20-methyltransferase, EC 2.1.1.151
   H(+) + S-adenosyl-L-homocysteine + cobalt-factor III <-> S-adenosyl-L-methionine + cobalt-sirohydrochlorin  (intracellular)
   Genes: KPK_0927

10. R05809, EC 2.1.1.131
   S-adenosyl-L-homocysteine + cobalt-precorrin 4 <-> S-adenosyl-L-methionine + cobalt-precorrin 3  (intracellular)
   Genes: KPK_0924

11. cobalt-precorrin-4 methyltransferase, EC 2.1.1.133
   H(+) + S-adenosyl-L-homocysteine + cobalt-precorrin 5 <-> S-adenosyl-L-methionine + cobalt-precorrin 4  (intracellular)
   Genes: KPK_0922

12. S-adenosyl-L-methionine:precorrin-7 C15-methyltransferase (C-12-decarboxylating), EC 2.1.1.196
   H(+) + S-adenosyl-L-homocysteine + cobalt-precorrin-8X <-> S-adenosyl-L-methionine + cobalt-precorrin-7  (intracellular)
   Genes: KPK_0921

13. S-adenosyl-L-methionine:precorrin-4 C20-methyltransferase, EC 2.1.1.130
   H(+) + precorrin-3A(7-) + S-adenosyl-L-homocysteine <-> S-adenosyl-L-methionine + dihydrosirohydrochlorin  (intracellular)
   Genes: KPK_0927

14. S-adenosyl-L-methionine:precorrin-3B C17-methyltransferase, EC 2.1.1.131
   2 H(+) + precorrin-4(8-) + S-adenosyl-L-homocysteine <-> precorrin-3B(7-) + S-adenosyl-L-methionine  (intracellular)
   Genes: KPK_0924

15. S-adenosyl-L-methionine:precorrin-4 C11 methyltransferase, EC 2.1.1.133
   H(+) + precorrin-5(8-) + S-adenosyl-L-homocysteine <-> precorrin-4(8-) + S-adenosyl-L-methionine  (intracellular)
   Genes: KPK_0922 or MetaCyc_GI0B_923_MONOMER

16. S-adenosyl-L-methionine:cobalt-precorrin-5B (C1)-methyltransferase, EC 2.1.1.195
   2 H(+) + S-adenosyl-L-homocysteine + cobalt-precorrin-6A <-> S-adenosyl-L-methionine + Cobalt-precorrin 5B  (intracellular)
   Genes: KPK_0919

17. cobalt-precorrin 5A acylhydrolase, EC 3.7.1.12
   H(+) + acetaldehyde + Cobalt-precorrin 5B <-> 2 H(+) + H2O + cobalt-precorrin 5  (intracellular)
   Genes: KPK_0923

18. S-Adenosyl-L-methionine:1-precorrin-6Y C5,15-methyltransferase (C-12-decarboxylating), EC 2.1.1.132
   2 H(+) + CO(2) + precorrin-8X(7-) + 2 S-adenosyl-L-homocysteine <-> 2 S-adenosyl-L-methionine + precorrin-6B  (intracellular)
   Genes: MetaCyc_GI0B_921_MONOMER or MetaCyc_GI0B_922_MONOMER

19. precorrin-6Y:NADP+ oxidoreductase, EC 1.3.1.54
   H(+) + H(+) + precorrin-6A + NADPH <-> NADP(+) + precorrin-6B  (intracellular)
   Genes: KPK_0925

20. S-Adenosyl-L-methionine:uroporphyrin-III C-methyltransferase, EC 1.3.1.76, 2.1.1.107
   H(+) + NADH(2-) + sirohydrochlorin <-> NAD(+) + dihydrosirohydrochlorin  (intracellular)
   Genes: KPK_0362 or KPK_1008

21. NADH:cob(III)alamine oxidoreductase, EC 1.16.1.3
   H(+) + 2 H2O + NAD(+) + 2 cob(II)alamin <-> 2 H(+) + NADH(2-) + 2 hydroxocobalamin  (intracellular)
   Genes: KPK_5335

22. sirohydrochlorin cobalt-lyase, EC 4.99.1.3
   H(+) + cobalt-sirohydrochlorin <-> Co(2+) + sirohydrochlorin  (intracellular)
   Genes: KPK_0926 or MetaCyc_GI0B_927_MONOMER

23. hydrogenobyrinic-acid-a,c-diamide:cobalt cobalt-ligase (ADP-forming), EC 6.6.1.2
   H2O + ATP + Co(2+) + hydrogenobyrinate a,c-diamide <-> 3 H(+) + ADP + phosphate + cob(II)yrinic acid a,c diamide(4-)  (intracellular)

24. cobyrinate:L-glutamine amido-ligase (ADP-forming), EC 6.3.5.11
   2 H(+) + 2 ADP + 2 L-glutamate + 2 phosphate + cob(II)yrinic acid a,c diamide(4-) <-> cob(II)yrinate(6-) + 2 H2O + 2 ATP + 2 L-glutamine zwitterion  (intracellular)
   Genes: KPK_0916

25. R05814, EC 5.4.1.2
   cob(II)yrinate(6-) <-> cobalt-precorrin-8X  (intracellular)
   Genes: KPK_0918

26. R05224, EC 6.3.5.9
   2 H2O + 2 ATP + 2 L-glutamine zwitterion + hydrogenobyrinate <-> 2 H(+) + 2 ADP + 2 L-glutamate + 2 phosphate + hydrogenobyrinate a,c-diamide  (intracellular)
   Genes: KPK_0916 or MetaCyc_GI0B_917_MONOMER

27. R05225, EC 6.3.5.10
   4 H(+) + 4 ADP + adenosylcobyrate + 4 L-glutamate + 4 phosphate <-> adenosylcob(III)yrinate a,c-diamide + 4 H2O + 4 ATP + 4 L-glutamine zwitterion  (intracellular)
   Genes: KPK_0932 or MetaCyc_GI0B_933_MONOMER

28. ATP:cob(I)yrinic acid-a,c-diamide Cobeta-adenosyltransferase, EC 2.5.1.17
   H(+) + ATP + Cob(I)yrinate a,c diamide <-> adenosylcob(III)yrinate a,c-diamide + triphosphate(4-)  (intracellular)
   Genes: KPK_3172

29. ATP:cobinamide Cobeta-adenosyltransferase, EC 2.5.1.17
   H(+) + cob(I)inamide + ATP <-> triphosphate(4-) + adenosylcobinamide  (intracellular)
   Genes: KPK_3172 or MetaCyc_GI0B_622_MONOMER or MetaCyc_GI0B_1345_MONOMER or MetaCyc_GI0B_3173_MONOMER

30. R05221, EC 2.7.1.156
   H(+) + ADP + adenosylcobinamide phosphate(1-) <-> ATP + adenosylcobinamide  (intracellular)
   Genes: KPK_0933 or MetaCyc_GI0B_934_MONOMER

31. R06558, EC 2.7.1.156
   H(+) + GTP + adenosylcobinamide <-> H(+) + GDP(2-) + adenosylcobinamide phosphate(1-)  (intracellular)
   Genes: KPK_0933

32. R05222, EC 2.7.7.62
   H(+) + GTP + adenosylcobinamide phosphate(1-) <-> diphosphate(3-) + adenosylcobinamide-GDP  (intracellular)
   Genes: KPK_0933 or MetaCyc_GI0B_934_MONOMER

33. R05223, EC 2.7.8.26
   H(+) + GMP(3-) + adenosylcobalamin <-> adenosylcobinamide-GDP + alpha-ribazole  (intracellular)
   Genes: KPK_1723 or MetaCyc_GI0B_1724_MONOMER

34. R04594, EC 3.1.3.73
   alpha-ribazole + phosphate <-> alpha-ribazole 5'-phosphate(2-) + H2O  (intracellular)
   Genes: KPK_3903 or MetaCyc_GI0B_3904_MONOMER

35. Nicotinate-nucleotide:dimethylbenzimidazole phospho-D-ribosyltransferase, EC 2.4.2.21
   H(+) + alpha-ribazole 5'-phosphate(2-) + nicotinate <-> 5,6-dimethylbenzimidazole + nicotinate beta-D-ribonucleotide  (intracellular)
   Genes: KPK_0934 or KPK_1724 or MetaCyc_GI0B_1725_MONOMER or MetaCyc_GI0B_935_MONOMER

36. adenosylcobyric acid:(R)-1-aminopropan-2-yl phosphate ligase, EC 6.3.1.10
   H(+) + ADP + adenosylcobinamide phosphate(1-) + phosphate <-> (R)-1-ammoniopropan-2-yl phosphate(1-) + ATP + adenosylcobyrate  (intracellular)
   Genes: KPK_0917 or MetaCyc_GI0B_918_MONOMER

37. adenosylcobyric acid:(R)-1-aminopropan-2-ol ligase (ADP-forming), EC 6.3.1.10
   H(+) + adenosylcobinamide + ADP + phosphate <-> (2R)-2-hydroxypropylammonium + ATP + adenosylcobyrate  (intracellular)
   Genes: KPK_0917

38. adenosylcobinamide amidohydrolase, EC 3.5.1.90
   H2O + adenosylcobinamide <-> (2R)-2-hydroxypropylammonium + adenosylcobyrate  (intracellular)
   Genes: KPK_0917

39. L-threonine-O-3-phosphate carboxy-lyase, EC 4.1.1.81
   H(+) + O-phosphonato-L-threonine(2-) <-> CO(2) + (R)-1-ammoniopropan-2-yl phosphate(1-)  (intracellular)
   Genes: KPK_0891 or MetaCyc_GI0B_892_MONOMER

40. Coproporphyrinogen:oxygen oxidoreductase(decarboxylating), EC 1.3.3.3
   2 H(+) + dioxygen + coproporphyrinogen III(4-) <-> 2 CO(2) + 2 H2O + protoporphyrinogen(2-)  (intracellular)
   Genes: KPK_1358 or KPK_0720 or KPK_5507 or MetaCyc_GI0B_720_MONOMER or MetaCyc_GI0B_1359_MONOMER

41. Uroporphyrinogen-III carboxy-lyase, EC 4.1.1.37
   4 H(+) + uroporphyrinogen III(8-) <-> 4 CO(2) + coproporphyrinogen III(4-)  (intracellular)
   Genes: KPK_5295 or MetaCyc_GI0B_5296_MONOMER

42. Uroporphyrinogen I carboxy-lyase, EC 4.1.1.37
   4 H(+) + uroporphyrinogen I <-> 4 CO(2) + coproporphyrinogen I  (intracellular)
   Genes: KPK_5295 or MetaCyc_GI0B_5296_MONOMER

43. protoporphyrinogen IX:menaquinone oxidoreductase, EC 1.3.5.3
   Protoporphyrin + 3 Menaquinol <-> protoporphyrinogen(2-) + 3 Menaquinone  (intracellular)
   Genes: KPK_5329

44. protoporphyrinogen-IX:oxygen oxidoreductase, EC 1.3.3.4
   3 hydrogen peroxide + Protoporphyrin <-> protoporphyrinogen(2-) + 3 dioxygen  (intracellular)
   Genes: KPK_5329 or MetaCyc_GI0B_5330_MONOMER

45. Fe(II):oxygen oxidoreductase, EC 1.16.3.1
   4 H(+) + 4 Fe(2+) + dioxygen <-> 4 Fe(3+) + 2 H2O  (intracellular)
   Genes: KPK_1880 or MetaCyc_GI0B_1881_MONOMER

46. ATP:cob(I)alamin Co-beta-adenosyltransferase, EC 2.5.1.17
   H(+) + ATP + cob(I)alamin <-> triphosphate(4-) + adenosylcobalamin  (intracellular)
   Genes: KPK_1344 or MetaCyc_GI0B_622_MONOMER or MetaCyc_GI0B_1345_MONOMER or MetaCyc_GI0B_3173_MONOMER

47. S-Adenosyl-L-methionine:uroporphyrin-III C-methyltransferase, EC 4.99.1.4
   H(+) + 2 H(+) + siroheme <-> Fe(2+) + sirohydrochlorin  (intracellular)
   Genes: KPK_0362 or KPK_1008 or MetaCyc_GI0B_1009_MONOMER

48. protoheme ferro-lyase (protoporphyrin-forming), EC 4.99.1.1
   2 H(+) + heme b <-> Fe(2+) + Protoporphyrin  (intracellular)
   Genes: KPK_4223 or MetaCyc_GI0B_4224_MONOMER

49. Hydroxymethylbilane hydro-lyase(cyclizing), EC 4.2.1.75
   H2O + uroporphyrinogen III(8-) <-> preuroporphyrinogen(8-)  (intracellular)
   Genes: KPK_5375

50. porphobilinogen:(4-[2-carboxyethyl]-3-[carboxymethyl]pyrrol-2-yl)methyltransferase (hydrolysing), EC 2.5.1.61, 4.2.1.24, 4.3.1.8
   H2O + 4 porphobilinogen(1-) <-> 4 NH4(+) + preuroporphyrinogen(8-)  (intracellular)
   Genes: KPK_5374

51. 5-aminolevulinate hydro-lyase (adding 5-aminolevulinate and cyclizing; porphobilinogen-forming), EC 4.2.1.24
   H(+) + 2 H2O + porphobilinogen(1-) <-> 2 5-aminolevulinate  (intracellular)
   Genes: KPK_4371 or MetaCyc_GI0B_4372_MONOMER

52. Precorrin 8X 11,12-methylmutase, EC 5.4.1.2
   H(+) + precorrin-8X(7-) <-> hydrogenobyrinate  (intracellular)
   Genes: KPK_0918 or MetaCyc_GI0B_919_MONOMER

53. ATP:L-threonine O-phosphotransferase, EC 2.7.1.177
   H(+) + O-phosphonato-L-threonine(2-) + ADP <-> L-threonine zwitterion + ATP  (intracellular)
   Genes: KPK_0892